# Purine metabolism - Escherichia coli O7:K1 IAI39 (ExPEC)
KEGG pathway ect00230
Organism: Escherichia coli O7:K1 IAI39 (ExPEC) (Prokaryotes > Bacteria > Enterobacteria > Escherichia)
The steps and any description are KEGG's general ones. This genome's genes are matched to them by orthology.
Class: Metabolism > Nucleotide metabolism

De novo purine biosynthesis, PRPP + glutamine => IMP (module M00048, complete in this genome)
1) 5-Phospho-alpha-D-ribose 1-diphosphate + L-Glutamine => 5-Phosphoribosylamine. 5-Phosphoribosylamine + Diphosphate + L-Glutamate <=> L-Glutamine + 5-Phospho-alpha-D-ribose 1-diphosphate + H2O (R01072, EC 2.4.2.14). Catalysed by amidophosphoribosyltransferase: purF (ECIAI39_2461).
2) 5-Phosphoribosylamine => 5'-Phosphoribosylglycinamide. ATP + 5-Phosphoribosylamine + Glycine <=> ADP + Orthophosphate + 5'-Phosphoribosylglycinamide (R04144, EC 6.3.4.13). Catalysed by phosphoribosylamine---glycine ligase: purD (ECIAI39_4395).
3) 5'-Phosphoribosylglycinamide => 5'-Phosphoribosyl-N-formylglycinamide. 10-Formyltetrahydrofolate + 5'-Phosphoribosylglycinamide <=> Tetrahydrofolate + 5'-Phosphoribosyl-N-formylglycinamide (R04325, EC 2.1.2.2). Catalysed by phosphoribosylglycinamide formyltransferase 1: purN (ECIAI39_2641). Alternatively: Formate + ATP + 5'-Phosphoribosylglycinamide <=> ADP + Orthophosphate + 5'-Phosphoribosyl-N-formylglycinamide (R06974, EC 6.3.1.21). Catalysed by phosphoribosylglycinamide formyltransferase 2: purT (ECIAI39_1201).
4) 5'-Phosphoribosyl-N-formylglycinamide => 2-(Formamido)-N1-(5'-phosphoribosyl)acetamidine. ATP + 5'-Phosphoribosyl-N-formylglycinamide + L-Glutamine + H2O <=> ADP + Orthophosphate + 2-(Formamido)-N1-(5'-phosphoribosyl)acetamidine + L-Glutamate (R04463, EC 6.3.5.3). Catalysed by phosphoribosylformylglycinamidine synthase: purL (ECIAI39_2761).
5) 2-(Formamido)-N1-(5'-phosphoribosyl)acetamidine => Aminoimidazole ribotide. ATP + 2-(Formamido)-N1-(5'-phosphoribosyl)acetamidine <=> ADP + Orthophosphate + Aminoimidazole ribotide (R04208, EC 6.3.3.1). Catalysed by phosphoribosylformylglycinamidine cyclo-ligase: purM (ECIAI39_2640).
6) Aminoimidazole ribotide => 5-Carboxyamino-1-(5-phospho-D-ribosyl)imidazole. ATP + Aminoimidazole ribotide + HCO3- <=> ADP + Orthophosphate + 5-Carboxyamino-1-(5-phospho-D-ribosyl)imidazole (R07404, EC 6.3.4.18). Catalysed by 5-(carboxyamino)imidazole ribonucleotide synthase: purK (ECIAI39_0485).
7) 5-Carboxyamino-1-(5-phospho-D-ribosyl)imidazole <=> 1-(5-Phospho-D-ribosyl)-5-amino-4-imidazolecarboxylate (R07405, EC 5.4.99.18). Catalysed by 5-(carboxyamino)imidazole ribonucleotide mutase: purE (ECIAI39_0486).
8) 1-(5-Phospho-D-ribosyl)-5-amino-4-imidazolecarboxylate <=> 1-(5'-Phosphoribosyl)-5-amino-4-(N-succinocarboxamide)-imidazole. ATP + 1-(5-Phospho-D-ribosyl)-5-amino-4-imidazolecarboxylate + L-Aspartate <=> ADP + Orthophosphate + 1-(5'-Phosphoribosyl)-5-amino-4-(N-succinocarboxamide)-imidazole (R04591, EC 6.3.2.6). Catalysed by phosphoribosylaminoimidazole-succinocarboxamide synthase: purC (ECIAI39_2615).
9) 1-(5'-Phosphoribosyl)-5-amino-4-(N-succinocarboxamide)-imidazole <=> 1-(5'-Phosphoribosyl)-5-amino-4-imidazolecarboxamide. 1-(5'-Phosphoribosyl)-5-amino-4-(N-succinocarboxamide)-imidazole <=> Fumarate + 1-(5'-Phosphoribosyl)-5-amino-4-imidazolecarboxamide (R04559, EC 4.3.2.2). Catalysed by adenylosuccinate lyase: purB (ECIAI39_2006).
10) 1-(5'-Phosphoribosyl)-5-amino-4-imidazolecarboxamide => 1-(5'-Phosphoribosyl)-5-formamido-4-imidazolecarboxamide. 10-Formyltetrahydrofolate + 1-(5'-Phosphoribosyl)-5-amino-4-imidazolecarboxamide <=> Tetrahydrofolate + 1-(5'-Phosphoribosyl)-5-formamido-4-imidazolecarboxamide (R04560, EC 2.1.2.3). Catalysed by phosphoribosylaminoimidazolecarboxamide formyltransferase / IMP cyclohydrolase: purH (ECIAI39_4396).
11) 1-(5'-Phosphoribosyl)-5-formamido-4-imidazolecarboxamide <=> IMP. IMP + H2O <=> 1-(5'-Phosphoribosyl)-5-formamido-4-imidazolecarboxamide (R01127, EC 3.5.4.10). Catalysed by phosphoribosylaminoimidazolecarboxamide formyltransferase / IMP cyclohydrolase: purH.

Adenine ribonucleotide degradation, AMP => Urate (module M00958, complete in this genome)
1) AMP => IMP. Reaction R00181. No gene is listed for this step.
2) IMP => Inosine. IMP + H2O <=> Inosine + Orthophosphate (R01126, EC 3.1.3.5, 3.1.3.-). Catalysed by 5'-nucleotidase: nagD (ECIAI39_0632); 5'/3'-nucleotidase: surE (ECIAI39_2933); GMP/IMP 5'-nucleotidase: yrfG (ECIAI39_3877).
3) From the substrate of step 1: AMP => Adenosine. AMP + H2O <=> Adenosine + Orthophosphate (R00183, EC 3.1.3.5). Catalysed by 5'-nucleotidase: nagD; 5'/3'-nucleotidase: surE.
4) Adenosine => Inosine. Adenosine + H2O <=> Inosine + Ammonia (R01560, EC 3.5.4.4). Catalysed by adenosine deaminase: add (ECIAI39_1434); purine-nucleoside/S-methyl-5'-thioadenosine phosphorylase / adenosine deaminase: yfiH (ECIAI39_2798).
5) Inosine <=> Hypoxanthine. Inosine + Orthophosphate <=> Hypoxanthine + alpha-D-Ribose 1-phosphate (R01863, EC 2.4.2.1). Catalysed by purine-nucleoside phosphorylase: xapA (ECIAI39_2550); purine-nucleoside phosphorylase: deoD (ECIAI39_4916); purine-nucleoside/S-methyl-5'-thioadenosine phosphorylase / adenosine deaminase: yfiH; purine/pyrimidine-nucleoside phosphorylase: yaiE (ECIAI39_0290).
6) Hypoxanthine => Xanthine. Hypoxanthine + NAD+ + H2O <=> Xanthine + NADH + H+ (R01768, EC 1.17.1.4). Catalysed by xanthine dehydrogenase molybdenum-binding subunit: xdhA (ECIAI39_3281); xanthine dehydrogenase FAD-binding subunit: xdhB (ECIAI39_3282); xanthine dehydrogenase iron-sulfur-binding subunit: xdhC (ECIAI39_3283).
7) Xanthine => Urate. Xanthine + NAD+ + H2O <=> Urate + NADH + H+ (R02103, EC 1.17.1.4). Catalysed by xanthine dehydrogenase molybdenum-binding subunit: xdhA; xanthine dehydrogenase FAD-binding subunit: xdhB; xanthine dehydrogenase iron-sulfur-binding subunit: xdhC.

Guanine ribonucleotide biosynthesis, IMP => GDP,GTP (module M00050, complete in this genome)
1) IMP => Xanthosine 5'-phosphate. IMP + NAD+ + H2O <=> Xanthosine 5'-phosphate + NADH + H+ (R01130, EC 1.1.1.205). Catalysed by IMP dehydrogenase: guaB (ECIAI39_2706).
2) Xanthosine 5'-phosphate => GMP. ATP + Xanthosine 5'-phosphate + Ammonia <=> AMP + Diphosphate + GMP (R01230, EC 6.3.5.2). Catalysed by GMP synthase (glutamine-hydrolysing): guaA (ECIAI39_2705). Alternatively: ATP + Xanthosine 5'-phosphate + L-Glutamine + H2O <=> AMP + Diphosphate + GMP + L-Glutamate (R01231, EC 6.3.5.2). Catalysed by GMP synthase (glutamine-hydrolysing): guaA.
3) GMP <=> GDP. ATP + GMP <=> ADP + GDP (R00332, EC 2.7.4.8). Catalysed by guanylate kinase: gmk (ECIAI39_4170).
4) GDP <=> GTP. ATP + GDP <=> ADP + GTP (R00330, EC 2.7.4.6). Catalysed by nucleoside-diphosphate kinase: ndk (ECIAI39_2719).

Adenine ribonucleotide biosynthesis, IMP => ADP,ATP (module M00049, complete in this genome)
1) IMP => N6-(1,2-Dicarboxyethyl)-AMP. GTP + IMP + L-Aspartate <=> GDP + Orthophosphate + N6-(1,2-Dicarboxyethyl)-AMP (R01135, EC 6.3.4.4). Catalysed by adenylosuccinate synthase: purA (ECIAI39_4642).
2) N6-(1,2-Dicarboxyethyl)-AMP => AMP. N6-(1,2-Dicarboxyethyl)-AMP <=> Fumarate + AMP (R01083, EC 4.3.2.2). Catalysed by adenylosuccinate lyase: purB.
3) AMP <=> ADP. ATP + AMP <=> 2 ADP (R00127, EC 2.7.4.3). Catalysed by adenylate kinase: adk (ECIAI39_0197).
4) ADP <=> ATP. ATP + NDP <=> ADP + Nucleoside triphosphate (R00331, EC 2.7.4.6). Catalysed by nucleoside-diphosphate kinase: ndk.

Deoxyribonucleotide biosynthesis, ADP/GDP/CDP/UDP => dATP/dGTP/dCTP/dUTP (module M00053, complete in this genome)
1) ADP => dADP. dADP + Thioredoxin disulfide + H2O <=> Thioredoxin + ADP (R02017, EC 1.17.4.1). Catalysed by ribonucleoside-diphosphate reductase alpha chain: nrdA (ECIAI39_2376), nrdE (ECIAI39_2865); ribonucleoside-diphosphate reductase beta chain: nrdB (ECIAI39_2377), nrdF (ECIAI39_2866).
2) dADP <=> dATP. ATP + dADP <=> ADP + dATP (R01137, EC 2.7.4.6). Catalysed by nucleoside-diphosphate kinase: ndk.
3) New starting compound: GDP => dGDP. dGDP + Thioredoxin disulfide + H2O <=> GDP + Thioredoxin (R02019, EC 1.17.4.1). Catalysed by ribonucleoside-diphosphate reductase alpha chain: nrdA, nrdE; ribonucleoside-diphosphate reductase beta chain: nrdB, nrdF.
4) dGDP <=> dGTP. ATP + dGDP <=> ADP + dGTP (R01857, EC 2.7.4.6). Catalysed by nucleoside-diphosphate kinase: ndk.
5) New starting compound: CDP => dCDP. dCDP + Thioredoxin disulfide + H2O <=> Thioredoxin + CDP (R02024, EC 1.17.4.1). Catalysed by ribonucleoside-diphosphate reductase alpha chain: nrdA, nrdE; ribonucleoside-diphosphate reductase beta chain: nrdB, nrdF.
6) dCDP => dCTP. ATP + dCDP <=> ADP + dCTP (R02326, EC 2.7.4.6). Catalysed by nucleoside-diphosphate kinase: ndk.
7) New starting compound: UDP => dUDP. dUDP + Thioredoxin disulfide + H2O <=> Thioredoxin + UDP (R02018, EC 1.17.4.1). Catalysed by ribonucleoside-diphosphate reductase alpha chain: nrdA, nrdE; ribonucleoside-diphosphate reductase beta chain: nrdB, nrdF.
8) dUDP => dUTP. ATP + dUDP <=> ADP + dUTP (R02331, EC 2.7.4.6). Catalysed by nucleoside-diphosphate kinase: ndk.

Guanine ribonucleotide degradation, GMP => Urate (module M00959, complete in this genome)
1) GMP => Guanosine. GMP + H2O <=> Guanosine + Orthophosphate (R01227, EC 3.1.3.5, 3.1.3.-). Catalysed by 5'-nucleotidase: nagD; 5'/3'-nucleotidase: surE; GMP/IMP 5'-nucleotidase: yrfG.
2) Guanosine <=> Guanine. Guanosine + Orthophosphate <=> Guanine + alpha-D-Ribose 1-phosphate (R02147, EC 2.4.2.1). Catalysed by purine-nucleoside phosphorylase: xapA; purine-nucleoside phosphorylase: deoD; purine-nucleoside/S-methyl-5'-thioadenosine phosphorylase / adenosine deaminase: yfiH; purine/pyrimidine-nucleoside phosphorylase: yaiE.
3) Guanine => Xanthine. Guanine + H2O <=> Xanthine + Ammonia (R01676, EC 3.5.4.3). Catalysed by guanine deaminase: guaD (ECIAI39_3298).
4) Xanthine => Urate. Reaction R02103 (xdhA, xdhB, xdhC), as in step 7 of module M00958.

Further reactions
* 5-Hydroxyisourate => 5-Hydroxy-2-oxo-4-ureido-2,5-dihydro-1H-imidazole-5-carboxylate. 5-Hydroxyisourate + H2O <=> 5-Hydroxy-2-oxo-4-ureido-2,5-dihydro-1H-imidazole-5-carboxylate (R06601, EC 3.5.2.17). Catalysed by 5-hydroxyisourate hydrolase: yedX (ECIAI39_1087).
* (S)-Allantoin <=> Allantoate. (S)-Allantoin + H2O <=> Allantoate (R02425, EC 3.5.2.5). Catalysed by allantoinase: allB (ECIAI39_0475).
* D-Ribose 5-phosphate => 5-Phospho-alpha-D-ribose 1-diphosphate. ATP + D-Ribose 5-phosphate <=> AMP + 5-Phospho-alpha-D-ribose 1-diphosphate (R01049, EC 2.7.6.1). Catalysed by ribose-phosphate pyrophosphokinase: prsA (ECIAI39_1543).
* 1-(5'-Phosphoribosyl)-5-amino-4-imidazolecarboxamide <=> 5-Amino-4-imidazolecarboxyamide. 1-(5'-Phosphoribosyl)-5-amino-4-imidazolecarboxamide + Diphosphate <=> 5-Amino-4-imidazolecarboxyamide + 5-Phospho-alpha-D-ribose 1-diphosphate (R04378, EC 2.4.2.7). Catalysed by adenine phosphoribosyltransferase: apt (ECIAI39_0202).
* AMP => Adenine. AMP + H2O <=> Adenine + D-Ribose 5-phosphate (R00182, EC 3.2.2.4). Catalysed by AMP nucleosidase: amn (ECIAI39_1063); pyrimidine/purine-5'-nucleotide nucleosidase: ygdH (ECIAI39_3217).
* Adenine => Hypoxanthine. Adenine + H2O <=> Hypoxanthine + Ammonia (R01244, EC 3.5.4.2). Catalysed by adenine deaminase: ade (ECIAI39_4265).
* Hypoxanthine => IMP. IMP + Diphosphate <=> Hypoxanthine + 5-Phospho-alpha-D-ribose 1-diphosphate (R01132, EC 2.4.2.8). Catalysed by hypoxanthine phosphoribosyltransferase: hpt (ECIAI39_0125).
* Adenine <=> Deoxyadenosine. Deoxyadenosine + Orthophosphate <=> Adenine + 2-Deoxy-D-ribose 1-phosphate (R02557, EC 2.4.2.1). Catalysed by purine-nucleoside phosphorylase: xapA; purine-nucleoside phosphorylase: deoD.
* dAMP <=> dADP. ATP + dAMP <=> ADP + dADP (R01547, EC 2.7.4.3). Catalysed by adenylate kinase: adk.
* dAMP <=> Deoxyadenosine. dAMP + H2O <=> Deoxyadenosine + Orthophosphate (R02088, EC 3.1.3.5, 3.1.3.89). Catalysed by 5'-nucleotidase: nagD; 5'/3'-nucleotidase: surE; 5'-nucleotidase: yfdR (ECIAI39_4850); 5'-deoxynucleotidase: yfbR (ECIAI39_2438).
* Deoxyadenosine => Deoxyinosine. Deoxyadenosine + H2O <=> Deoxyinosine + Ammonia (R02556, EC 3.5.4.4). Catalysed by adenosine deaminase: add.
* Deoxyinosine <=> Hypoxanthine. Deoxyinosine + Orthophosphate <=> Hypoxanthine + 2-Deoxy-D-ribose 1-phosphate (R02748, EC 2.4.2.1). Catalysed by purine-nucleoside phosphorylase: xapA; purine-nucleoside phosphorylase: deoD.
* AMP <=> Adenine. AMP + Diphosphate <=> Adenine + 5-Phospho-alpha-D-ribose 1-diphosphate (R00190, EC 2.4.2.7). Catalysed by adenine phosphoribosyltransferase: apt.
* Inosine <=> IMP. ATP + Inosine <=> ADP + IMP (R01131, EC 2.7.1.73). Catalysed by inosine kinase: gsk (ECIAI39_0194).
* Adenosine <=> Adenine. Adenosine + Orthophosphate <=> Adenine + alpha-D-Ribose 1-phosphate (R01561, EC 2.4.2.1). Catalysed by purine-nucleoside phosphorylase: xapA; purine-nucleoside phosphorylase: deoD; purine-nucleoside/S-methyl-5'-thioadenosine phosphorylase / adenosine deaminase: yfiH; purine/pyrimidine-nucleoside phosphorylase: yaiE.
* Xanthine => Xanthosine 5'-phosphate. Xanthosine 5'-phosphate + Diphosphate <=> Xanthine + 5-Phospho-alpha-D-ribose 1-diphosphate (R02142, EC 2.4.2.22, 2.4.2.8). Catalysed by hypoxanthine phosphoribosyltransferase: hpt; xanthine phosphoribosyltransferase: gpt (ECIAI39_0413).
* Xanthosine 5'-phosphate => Xanthosine. Xanthosine 5'-phosphate + H2O <=> Xanthosine + Orthophosphate (R02719, EC 3.1.3.5). Catalysed by 5'-nucleotidase: nagD; 5'/3'-nucleotidase: surE.
* Xanthosine <=> Xanthine. Xanthosine + Orthophosphate <=> Xanthine + alpha-D-Ribose 1-phosphate (R02297, EC 2.4.2.1). Catalysed by purine-nucleoside phosphorylase: xapA; purine-nucleoside phosphorylase: deoD; purine/pyrimidine-nucleoside phosphorylase: yaiE.
* Allantoate => (S)-Ureidoglycine. Allantoate + H2O <=> (S)-Ureidoglycine + Ammonia + CO2 (R02423, EC 3.5.3.9). Catalysed by allantoate deiminase: allC (ECIAI39_0479).
* (S)-Ureidoglycine => (S)-Ureidoglycolate. (S)-Ureidoglycine + H2O <=> (S)-Ureidoglycolate + Ammonia (R05554, EC 3.5.3.26). Catalysed by (S)-ureidoglycine aminohydrolase: ylbA (ECIAI39_0478).
* (S)-Ureidoglycolate => Oxalureate. (S)-Ureidoglycolate + NAD+ <=> Oxalureate + NADH + H+ (R02935, EC 1.1.1.350). Catalysed by ureidoglycolate dehydrogenase (NAD+): allD (ECIAI39_0480).
* Oxalureate => Oxamate + Carbamoyl phosphate. Carbamoyl phosphate + Oxamate <=> Orthophosphate + Oxalureate (R02937, EC 2.1.3.5). Catalysed by oxamate carbamoyltransferase subunit AllF: fdrA (ECIAI39_0481); oxamate carbamoyltransferase subunit AllG: ylbE (ECIAI39_0482); oxamate carbamoyltransferase subunit AllH: ylbF (ECIAI39_0483).
* Carbamoyl phosphate => HCO3- + Ammonia. ATP + Ammonia + HCO3- <=> ADP + Carbamoyl phosphate + H2O (R00150, EC 2.7.2.2). Catalysed by carbamate kinase: yahI (ECIAI39_0364), ybcF (ECIAI39_0484), yqeA (ECIAI39_3289), arcC (ECIAI39_4724).
* (S)-Ureidoglycolate => Oxalureate. (S)-Ureidoglycolate + NADP+ <=> Oxalureate + NADPH + H+ (R02936, EC 1.1.1.154). Catalysed by ureidoglycolate dehydrogenase (NAD+): allD.
* P1,P4-Bis(5'-adenosyl)tetraphosphate => ADP. P1,P4-Bis(5'-adenosyl)tetraphosphate + H2O <=> 2 ADP (R00125, EC 3.6.1.41). Catalysed by bis(5'-nucleosyl)-tetraphosphatase (symmetrical): apaH (ECIAI39_0052).
* ATP => AMP. ATP + H2O <=> AMP + Diphosphate (R00087, EC 3.6.1.9). Catalysed by nucleoside triphosphate diphosphatase: mazG (ECIAI39_3200).
* ATP => 3',5'-Cyclic AMP. ATP <=> 3',5'-Cyclic AMP + Diphosphate (R00089, EC 4.6.1.1). Catalysed by adenylate cyclase, class 1: cyaA (ECIAI39_2984).
* 3',5'-Cyclic AMP => AMP. 3',5'-Cyclic AMP + H2O <=> AMP (R00191, EC 3.1.4.53). Catalysed by 3',5'-cyclic-AMP phosphodiesterase: cpdA (ECIAI39_3529).
* ATP => dATP. ATP + Formate <=> dATP + CO2 + H2O (R11634, EC 1.1.98.6). Catalysed by ribonucleoside-triphosphate reductase (formate): nrdD (ECIAI39_4713).
* GMP => IMP. IMP + Ammonia + NADP+ <=> GMP + NADPH + H+ (R01134, EC 1.7.1.7). Catalysed by GMP reductase: guaC (ECIAI39_0105).
* GMP <=> Guanosine. ATP + Guanosine <=> ADP + GMP (R01228, EC 2.7.1.73). Catalysed by inosine kinase: gsk.
* Guanine => GMP. GMP + Diphosphate <=> Guanine + 5-Phospho-alpha-D-ribose 1-diphosphate (R01229, EC 2.4.2.22, 2.4.2.8). Catalysed by hypoxanthine phosphoribosyltransferase: hpt; xanthine phosphoribosyltransferase: gpt.
* dGTP => dGMP. dGTP + H2O <=> dGMP + Diphosphate (R01855, EC 3.6.1.-). Catalysed by XTP/dITP diphosphohydrolase: yggV (ECIAI39_3372).
* dGMP <=> Deoxyguanosine. dGMP + H2O <=> Deoxyguanosine + Orthophosphate (R01968, EC 3.1.3.5, 3.1.3.89). Catalysed by 5'-nucleotidase: nagD; 5'/3'-nucleotidase: surE; 5'-nucleotidase: yfdR; 5'-deoxynucleotidase: yfbR.
* dGMP <=> dGDP. ATP + dGMP <=> ADP + dGDP (R02090, EC 2.7.4.8). Catalysed by guanylate kinase: gmk.
* N6-Succino-2-amino-2'-deoxyadenylate => dZMP. N6-Succino-2-amino-2'-deoxyadenylate <=> dZMP + Fumarate (R12851, EC 4.3.2.2). Catalysed by adenylosuccinate lyase: purB.
* dZMP => dZDP. dZMP + ATP <=> dZDP + ADP (R12852, EC 2.7.4.8). Catalysed by guanylate kinase: gmk.
* dZDP => dZTP. dZDP + ATP <=> dZTP + ADP (R12853, EC 2.7.4.6). Catalysed by nucleoside-diphosphate kinase: ndk.
* Deoxyguanosine <=> Guanine. Deoxyguanosine + Orthophosphate <=> Guanine + 2-Deoxy-D-ribose 1-phosphate (R01969, EC 2.4.2.1). Catalysed by purine-nucleoside phosphorylase: xapA; purine-nucleoside phosphorylase: deoD.
* dGTP => Deoxyguanosine. dGTP + H2O <=> Deoxyguanosine + Triphosphate (R01856, EC 3.1.5.1). Catalysed by dGTPase: dgt (ECIAI39_0164).
* GTP => GMP. GTP + H2O <=> GMP + Diphosphate (R00426, EC 3.6.1.9). Catalysed by nucleoside triphosphate diphosphatase: mazG.
* GTP => Guanosine 3'-diphosphate 5'-triphosphate. ATP + GTP <=> AMP + Guanosine 3'-diphosphate 5'-triphosphate (R00429, EC 2.7.6.5). Catalysed by GTP pyrophosphokinase: relA (ECIAI39_3203); GTP diphosphokinase / guanosine-3',5'-bis(diphosphate) 3'-diphosphatase: spoT (ECIAI39_4172).
* Guanosine 3'-diphosphate 5'-triphosphate <=> Guanosine 3',5'-bis(diphosphate). Guanosine 3'-diphosphate 5'-triphosphate + H2O <=> Guanosine 3',5'-bis(diphosphate) + Orthophosphate (R03409, EC 3.6.1.11, 3.6.1.40). Catalysed by exopolyphosphatase / guanosine-5'-triphosphate,3'-diphosphate pyrophosphatase: ppx (ECIAI39_2643), gpp (ECIAI39_3008).
* Guanosine 3',5'-bis(diphosphate) <=> GDP. Guanosine 3',5'-bis(diphosphate) + H2O <=> GDP + Diphosphate (R00336, EC 3.1.7.2). Catalysed by GTP diphosphokinase / guanosine-3',5'-bis(diphosphate) 3'-diphosphatase: spoT.
* GTP => 3',5'-Cyclic GMP. GTP <=> 3',5'-Cyclic GMP + Diphosphate (R00434, EC 4.6.1.1). Catalysed by adenylate cyclase, class 1: cyaA.
* GTP => dGTP. GTP + Formate <=> dGTP + CO2 + H2O (R11633, EC 1.1.98.6). Catalysed by ribonucleoside-triphosphate reductase (formate): nrdD.
* ITP => IDP. ITP + H2O <=> IDP + Orthophosphate (R00719, EC 3.6.1.73). Catalysed by inosine/xanthosine triphosphatase: yjjX (ECIAI39_4927).
* IDP <=> ITP. ATP + IDP <=> ADP + ITP (R00722, EC 2.7.4.6). Catalysed by nucleoside-diphosphate kinase: ndk.
* ITP => IMP. ITP + H2O <=> IMP + Diphosphate (R00720, EC 3.6.1.66). Catalysed by XTP/dITP diphosphohydrolase: yggV; nucleoside triphosphate diphosphatase: mazG.
* ADP-ribose => D-Ribose 5-phosphate. ADP-ribose + H2O <=> AMP + D-Ribose 5-phosphate (R01054, EC 3.6.1.13, 3.6.1.-). Catalysed by ADP-ribose diphosphatase: nudF (ECIAI39_3531); ADP compounds hydrolase: nudE (ECIAI39_3875).
* alpha-D-Ribose 1-phosphate <=> D-Ribose 5-phosphate (R01057, EC 5.4.2.2, 5.4.2.7). Catalysed by phosphoglucomutase: pgm (ECIAI39_0646); phosphopentomutase: yhfW (ECIAI39_3858), deoB (ECIAI39_4915).
* XTP => Xanthosine 5'-phosphate. XTP + H2O <=> Xanthosine 5'-phosphate + Diphosphate (R02720, EC 3.6.1.66). Catalysed by XTP/dITP diphosphohydrolase: yggV.
* dIDP <=> dITP. ATP + dIDP <=> ADP + dITP (R03530, EC 2.7.4.6). Catalysed by nucleoside-diphosphate kinase: ndk.
* dITP => 2'-Deoxyinosine 5'-phosphate. dITP + H2O <=> 2'-Deoxyinosine 5'-phosphate + Diphosphate (R03531, EC 3.6.1.66). Catalysed by XTP/dITP diphosphohydrolase: yggV.
* 2',3'-Cyclic AMP => 3'-AMP. 2',3'-Cyclic AMP + H2O <=> 3'-AMP (R03537, EC 3.1.4.16). Catalysed by 2',3'-cyclic-nucleotide 2'-phosphodiesterase / 3'-nucleotidase: cpdB (ECIAI39_4685).
* 3'-AMP => Adenosine. 3'-AMP + H2O <=> Adenosine + Orthophosphate (R01562, EC 3.1.3.6). Catalysed by 2',3'-cyclic-nucleotide 2'-phosphodiesterase / 3'-nucleotidase: cpdB; 5'/3'-nucleotidase: surE.
* 2',3'-Cyclic GMP => Guanosine 3'-phosphate. 2',3'-Cyclic GMP + H2O <=> Guanosine 3'-phosphate (R05135, EC 3.1.4.16). Catalysed by 2',3'-cyclic-nucleotide 2'-phosphodiesterase / 3'-nucleotidase: cpdB.
* Guanosine 3'-phosphate => Guanosine. Guanosine 3'-phosphate + H2O <=> Guanosine + Orthophosphate (R02148, EC 3.1.3.6). Catalysed by 2',3'-cyclic-nucleotide 2'-phosphodiesterase / 3'-nucleotidase: cpdB; 5'/3'-nucleotidase: surE.
* Sulfate => Adenylyl sulfate. ATP + Sulfate <=> Diphosphate + Adenylyl sulfate (R00529, EC 2.7.7.4). Catalysed by sulfate adenylyltransferase subunit 1: cysN (ECIAI39_2940); sulfate adenylyltransferase subunit 2: cysD (ECIAI39_2941).
* Adenylyl sulfate => 3'-Phosphoadenylyl sulfate. ATP + Adenylyl sulfate <=> ADP + 3'-Phosphoadenylyl sulfate (R00509, EC 2.7.1.25). Catalysed by adenylylsulfate kinase: cysC (ECIAI39_2939).

Modules complete in this genome
* De novo purine biosynthesis, PRPP + glutamine => IMP (M00048)
* Adenine ribonucleotide biosynthesis, IMP => ADP,ATP (M00049)
* Guanine ribonucleotide biosynthesis, IMP => GDP,GTP (M00050)
* Deoxyribonucleotide biosynthesis, ADP/GDP/CDP/UDP => dATP/dGTP/dCTP/dUTP (M00053)
* PRPP biosynthesis, ribose-5P => PRPP (M00005)
* Guanine ribonucleotide degradation, GMP => Urate (M00959)
* Adenine ribonucleotide degradation, AMP => Urate (M00958)
